De Novo Triacylglycerol Biosynthesis TG(18:3(6Z,9Z,12Z)/22:4(7Z,10Z,13Z,16Z)/22:5(4Z,7Z,10Z,13Z,16Z)) (SMP0067051, PW068061)

Organism: Mus musculus
Category: Metabolic

Description:
A triglyceride (TG, triacylglycerol, TAG, or triacylglyceride) is an ester derived from glycerol and three fatty acids. Triglycerides are the main constituents of body fat in humans and other animals, as well as vegetable fat. They are also present in the blood to enable the bidirectional transference of adipose fat and blood glucose from the liver, and are a major component of human skin oils (Wikipedia). De novo biosynthesis of triglycerides is also known as the phosphatidic acid pathway, and it is mainly associated with the liver and adipose tissue. All membrane-localized enzymes are coloured dark green in the image. First, dihydroxyacetone phosphate (or glycerone phosphate) from glycolysis is used by the cytosolic enzyme glycerol-3-phosphate dehydrogenase [NAD(+)] to synthesize sn-glycerol 3-phosphate. Second, the mitochondrial outer membrane enzyme glycerol-3-phosphate acyltransferase esterifies an acyl-group to the sn-1 position of sn-glycerol 3-phosphate to form 1-acyl-sn-glycerol 3-phosphate (lysophosphatidic acid or LPA). The next three steps are localized to the endoplasmic reticulum membrane. The enzyme 1-acyl-sn-glycerol-3-phosphate acyltransferase converts LPA into phosphatidic acid (1,2-diacyl-sn-glycerol 3-phosphate) by esterifying an acyl-group to the sn-2 position of the glycerol backbone. Next, magnesium-dependent phosphatidate phosphatase catalyzes the conversion of phosphatidic acid into diacylglycerol. Last, the enzyme diacylglycerol O-acyltransferase synthesizes triacylglycerol from diacylglycerol and a fatty acyl-CoA.

Proteins:
Diacylglycerol O-acyltransferase 1 (Dgat1, Q9Z2A7); Glycerol-3-phosphate acyltransferase 1, mitochondrial (Gpam, Q61586); Phosphatidate phosphatase LPIN1 (Lpin1, Q91ZP3); 1-acyl-sn-glycerol-3-phosphate acyltransferase beta (Agpat2, Q8K3K7); Glycerol-3-phosphate dehydrogenase [NAD(+)], cytoplasmic (Gpd1, P13707)

Metabolites:
Adrenoyl-CoA; Coenzyme A; DG(18:3(6Z,9Z,12Z)/22:4(7Z,10Z,13Z,16Z)/0:0); Dihydroxyacetone phosphate; Glycerol 3-phosphate; Hydrogen Ion; LPA(18:3(6Z,9Z,12Z)/0:0); NAD; NADH; Osbondoyl-CoA; PA(18:3(6Z,9Z,12Z)/22:4(7Z,10Z,13Z,16Z)); Phosphate; TG(18:3(6Z,9Z,12Z)/22:4(7Z,10Z,13Z,16Z)/22:5(4Z,7Z,10Z,13Z,16Z)); Water; gamma-Linolenoyl-CoA

Steps:
1. NADH + Dihydroxyacetone phosphate + Hydrogen Ion => NAD + Glycerol 3-phosphate; catalyst: Glycerol-3-phosphate dehydrogenase [NAD(+)], cytoplasmic (Gpd1)
2. gamma-Linolenoyl-CoA + Glycerol 3-phosphate => Coenzyme A + LPA(18:3(6Z,9Z,12Z)/0:0); catalyst: Glycerol-3-phosphate acyltransferase 1, mitochondrial (Gpam)
3. Transport: LPA(18:3(6Z,9Z,12Z)/0:0) [Mitochondrial Outer Membrane] => LPA(18:3(6Z,9Z,12Z)/0:0) [Endoplasmic Reticulum Membrane]
4. LPA(18:3(6Z,9Z,12Z)/0:0) + Adrenoyl-CoA => Coenzyme A + PA(18:3(6Z,9Z,12Z)/22:4(7Z,10Z,13Z,16Z)); catalyst: 1-acyl-sn-glycerol-3-phosphate acyltransferase beta (Agpat2)
5. Water + PA(18:3(6Z,9Z,12Z)/22:4(7Z,10Z,13Z,16Z)) => DG(18:3(6Z,9Z,12Z)/22:4(7Z,10Z,13Z,16Z)/0:0) + Phosphate; catalyst: Phosphatidate phosphatase LPIN1 (Lpin1)
6. DG(18:3(6Z,9Z,12Z)/22:4(7Z,10Z,13Z,16Z)/0:0) + Osbondoyl-CoA => Coenzyme A + TG(18:3(6Z,9Z,12Z)/22:4(7Z,10Z,13Z,16Z)/22:5(4Z,7Z,10Z,13Z,16Z)); catalyst: Diacylglycerol O-acyltransferase 1 (Dgat1)

Linked pathways:
Glycolysis via Dihydroxyacetone phosphate